Cardiolipin Biosynthesis CL(16:1(9Z)/18:1(9Z)/18:1(9Z)/22:5(4Z,7Z,10Z,13Z,16Z)) (SMP0027709, PW028586)

Organism: Homo sapiens
Category: Metabolic

Summary
Cardiolipin (CL) is an important component of the inner mitochondrial membrane where it constitutes about 20% of the total lipid composition. It is essential for the optimal function of numerous enzymes that are involved in mitochondrial energy metabolism. (Wikipedia) Cardiolipin biosynthesis occurs mainly in the mitochondria, but there also exists an alternative synthesis route for CDP-diacylglycerol that takes place in the endoplasmic reticulum. This second route may supplement this pathway. All membrane-localized enzymes are coloured dark green in the image. First, dihydroxyacetone phosphate (or glycerone phosphate) from glycolysis is used by the cytosolic enzyme glycerol-3-phosphate dehydrogenase [NAD(+)] to synthesize sn-glycerol 3-phosphate. Second, the mitochondrial outer membrane enzyme glycerol-3-phosphate acyltransferase esterifies an acyl-group to the sn-1 position of sn-glycerol 3-phosphate to form 1-acyl-sn-glycerol 3-phosphate (lysophosphatidic acid or LPA). Third, the enzyme 1-acyl-sn-glycerol-3-phosphate acyltransferase converts LPA into phosphatidic acid (PA or 1,2-diacyl-sn-glycerol 3-phosphate) by esterifying an acyl-group to the sn-2 position of the glycerol backbone. PA is then transferred to the inner mitochondrial membrane to continue cardiolipin synthesis. Fourth, magnesium-dependent phosphatidate cytidylyltransferase catalyzes the conversion of PA into CDP-diacylglycerol. Fifth, CDP-diacylglycerol--glycerol-3-phosphate 3-phosphatidyltransferase synthesizes phosphatidylglycerophosphate (PGP). Sixth, phosphatidylglycerophosphatase and protein-tyrosine phosphatase dephosphorylates PGP to form phosphatidylglycerol (PG). Last, cardiolipin synthase catalyzes the synthesis of cardiolipin by transferring a phosphatidyl group from a second CDP-diacylglycerol to PG. It requires a divalent metal cation cofactor.

Reactions
1. NADH + Dihydroxyacetone phosphate + Hydrogen Ion => NAD + Glycerol 3-phosphate; catalyst: Glycerol-3-phosphate dehydrogenase [NAD(+)], cytoplasmic (GPD1)
2. Palmitoleyl-CoA + Glycerol 3-phosphate => Coenzyme A + LPA(16:1(9Z)/0:0); catalyst: Glycerol-3-phosphate acyltransferase 1, mitochondrial (GPAM)
3. LPA(16:1(9Z)/0:0) + Oleoyl-CoA => PA(16:1(9Z)/18:1(9Z)) + Coenzyme A; catalyst: 1-acyl-sn-glycerol-3-phosphate acyltransferase epsilon (AGPAT5)
4. PA(16:1(9Z)/18:1(9Z)) + Cytidine triphosphate => Pyrophosphate + CDP-DG(16:1(9Z)/18:1(9Z)); catalyst: Phosphatidate cytidylyltransferase 2 (CDS2); EC 2.7.7.41
5. Glycerol 3-phosphate + CDP-DG(16:1(9Z)/18:1(9Z)) => Cytidine monophosphate + PGP(16:1(9Z)/18:1(9Z)); catalyst: CDP-diacylglycerol--glycerol-3-phosphate 3-phosphatidyltransferase, mitochondrial (PGS1); EC 2.7.8.5
6. Water + PGP(16:1(9Z)/18:1(9Z)) => PG(16:1(9Z)/18:1(9Z)) + Phosphate; catalyst: Phosphatidylglycerophosphatase and protein-tyrosine phosphatase 1 (PTPMT1)
7. PG(16:1(9Z)/18:1(9Z)) + CDP-DG(18:1(9Z)/22:5(4Z,7Z,10Z,13Z,16Z)) => Cytidine monophosphate + CL(16:1(9Z)/18:1(9Z)/18:1(9Z)/22:5(4Z,7Z,10Z,13Z,16Z)); catalyst: Cardiolipin synthase (CRLS1)

Linked pathways
Glycolysis via Dihydroxyacetone phosphate

Proteins
Phosphatidate cytidylyltransferase 2 (CDS2, O95674); Cardiolipin synthase (CRLS1, Q9UJA2); CDP-diacylglycerol--glycerol-3-phosphate 3-phosphatidyltransferase, mitochondrial (PGS1, Q32NB8); Glycerol-3-phosphate acyltransferase 1, mitochondrial (GPAM, Q9HCL2); Glycerol-3-phosphate dehydrogenase [NAD(+)], cytoplasmic (GPD1, P21695); Phosphatidylglycerophosphatase and protein-tyrosine phosphatase 1 (PTPMT1, Q8WUK0); 1-acyl-sn-glycerol-3-phosphate acyltransferase epsilon (AGPAT5, Q9NUQ2)

Metabolites
CDP-DG(16:1(9Z)/18:1(9Z)); CDP-DG(18:1(9Z)/22:5(4Z,7Z,10Z,13Z,16Z)); CL(16:1(9Z)/18:1(9Z)/18:1(9Z)/22:5(4Z,7Z,10Z,13Z,16Z)); Coenzyme A; Cytidine monophosphate; Cytidine triphosphate; Dihydroxyacetone phosphate; Glycerol 3-phosphate; Hydrogen Ion; LPA(16:1(9Z)/0:0); NAD; NADH; Oleoyl-CoA; PA(16:1(9Z)/18:1(9Z)); PG(16:1(9Z)/18:1(9Z)); PGP(16:1(9Z)/18:1(9Z)); Palmitoleyl-CoA; Phosphate; Pyrophosphate; Water

References
PMID 16678169, PMID 21173190, PMID 22409430, PMID 18238778, PMID 16460752, PMID 24549054, PMID 7772607, PMID 14702039, PMID 17974005